Aflatoxin biosynthesis in Aggregatibacter aphrophilus (strain NJ8700)
Subsystem of Path2Models BMID000000140465, a genome-scale metabolic model of Aggregatibacter aphrophilus (strain NJ8700). It holds 1 reaction and 4 genes.
The model assigns no subsystems; reactions are grouped by the KEGG pathway of their KEGG reaction, so a group may be only a fragment of its pathway. Arrows are two-way because the pipeline did not curate directions.

reaction | equation | compartment | EC | gene rule | PMID
Acetyl-CoA:carbon-dioxide ligase (ADP-forming) | H(+) + malonyl-CoA(5-) + ADP + phosphate <-> acetyl-CoA(4-) + ATP + bicarbonate | intracellular | 6.4.1.2 | NT05HA_0094 or NT05HA_0095 or NT05HA_0460 or NT05HA_0732 | -